Thiamine metabolism in Bacteroides fragilis CL03T12C07
Subsystem of 997879.7 (emmamglass/PATHGENN), a genome-scale metabolic model of Bacteroides fragilis CL03T12C07. It holds 8 reactions and 17 genes.
The model file names no subsystems; reactions are grouped by the subsystem or pathway that their identifiers have in BiGG, VMH, KEGG or MetaCyc, so a group may be only a fragment of its pathway.
Identifiers like pfus:ADJ77_06950 are KEGG genes, often of other species, which seem to stand in for this genome's matching genes.

1. Hydroxymethylpyrimidine Kinase (Phosphorylating) (rxn28046_c), EC 2.7.1.49
   Toxopyrimidine + ATP ⇌ ADP + H+ + 4-Amino-5-phosphomethyl-2-methylpyrimidine  (cytosol)
   Genes: pfus:ADJ77_06950 or pdn:HMPREF9137_0302 or pru:PRU_2766 or pdt:Prede_1751 or pro:HMPREF0669_01622 or peo:AS203_08770 or bfs:BF9343_2270

2. Hydroxymethylpyrimidine Phosphokinase (rxn28109_c), EC 2.7.4.7
   4-Amino-5-phosphomethyl-2-methylpyrimidine + ATP ⇌ 4-Amino-2-methyl-5-diphosphomethylpyrimidine + ADP  (cytosol)
   Genes: pfus:ADJ77_06950 or pdn:HMPREF9137_0302 or pru:PRU_2766 or pdt:Prede_1751 or pro:HMPREF0669_01622 or peo:AS203_08770 or bfs:BF9343_2270

3. Tmp-Ppase (rxn29006_c), EC 2.5.1.3
   4-Methyl-5--2-phosphoethyl-thiazole + H+ + 4-Amino-2-methyl-5-diphosphomethylpyrimidine ⇌ PPi + Thiamine phosphate  (cytosol)
   Genes: bfr:BF2535 or bfg:BF638R_2547

4. Rxnqt-4191.D (rxn33098_c), EC 3.1.3.-, 3.1.3.100, 3.1.3.2
   Thiamine phosphate + H2O → Thiamin + Phosphate + H+  (cytosol)
   Genes: bfr:BF0480 or bfs:BF9343_0588 or llm:llmg_1854 or psuu:Psuf_007680

5. Thiamine Pyrophosphokinase (rxn32226_c), EC 2.7.6.2
   ATP + Thiamin ⇌ AMP + TPP + H+  (cytosol)
   Genes: bfr:BF0613

6. Thiamin Diphosphate Phosphohydrolase (rxn31790_c), EC 3.6.1.15
   TPP + H2O ⇌ Phosphate + H+ + Thiamine phosphate  (cytosol)
   Genes: bfs:BF9343_0588 or psuu:Psuf_007680

7. ATP:thiamin-phosphate phosphotransferase (rxn38718_c), EC 2.7.4.16
   ATP + Thiamine phosphate → ADP + TPP  (cytosol)
   Genes: bfg:BF638R_3309

8. 1-Deoxy-D-Xylulose-5-Phosphate Synthase (rxn27845_c), EC 2.2.1.7
   Pyruvate + H+ + Glyceraldehyde3-phosphate → 1-deoxy-D-xylulose5-phosphate + CO2  (cytosol)
   Genes: bfb:VU15_19870 or bfg:BF638R_0854